MGYG000317366.gff (ParkinsonLab/ChickenGIT_modeling): pyrimidine deoxyribonucleotides de novo biosynthesis I
Organism: an organism or community that the file does not name
3 reactions and 3 genes.

reaction | equation | compartment | EC | gene rule | PMID
ATP phosphohydrolase (protein-secreting) | H2O + ATP → Phosphate + H+ + ADP | cytosol | 7.6.2.2, 3.6.3.44 | MGYG000317366_11_18032_17319 or MGYG000317366_8_5441_3792 | -
5,10-Methylenetetrahydrofolate:dUMP C-methyltransferase | 5-10-Methylenetetrahydrofolate + dUMP → dTMP + Dihydrofolate | cytosol | 2.1.1.45 | MGYG000317366_20_14287_13472 | -
TMDSf | 5-10-Methylenetetrahydrofolate + dUMP + FMNH2 ⇌ H+ + Tetrahydrofolate + dTMP + FMN | cytosol | 2.1.1.45 | MGYG000317366_20_14287_13472 | -

Genes: MGYG000317366_11_18032_17319, MGYG000317366_8_5441_3792, MGYG000317366_20_14287_13472